Organism: Mitsuokella multacida DSM 20544
Category: Metabolite Pathway / Metabolic
Propagated by homology from SMP0002039

Summary
The process of oleic acid B-oxidation starts with a 2-trans,5-cis-tetradecadienoyl-CoA that can be either be processed by an enoyl-CoA hydratase by interacting with a water molecules resulting in a 3-hydroxy-5-cis-tetradecenoyl-CoA, which can be oxidized in the fatty acid beta-oxidation. On the other hand 2-trans,5-cis-tetradecadienoyl-CoA can become a 3-trans,5-cis-tetradecadienoyl-CoA through a isomerase. This results interact with a water molecule through a acyl-CoA thioesterase resulting in a hydrogen ion, a coenzyme A and a 3,5-tetradecadienoate

Pathway: Oleic Acid Oxidation (SMP0467486)